A KEGG organism pathway
Organism: Enterobacter sp. T2 (Prokaryotes > Bacteria > Enterobacteria > Enterobacter)
Genes are placed on KEGG's reference pathway by orthology. The organism may not use every step.
Only part of this genome's gene assignments is listed here.

Reaction sequence 1
(1) beta-D-Glucose 6-phosphate => D-Glucono-1,5-lactone 6-phosphate. beta-D-Glucose 6-phosphate + NADP+ <=> D-Glucono-1,5-lactone 6-phosphate + NADPH + H+ (R02736, EC 1.1.1.363, 1.1.1.49). Catalysed by glucose-6-phosphate 1-dehydrogenase: zwf (G0034_13560). Alternatively: beta-D-Glucose 6-phosphate + NAD+ <=> D-Glucono-1,5-lactone 6-phosphate + NADH + H+ (R10907, EC 1.1.1.363). Catalysed by glucose-6-phosphate 1-dehydrogenase: zwf.
(2) D-Glucono-1,5-lactone 6-phosphate => 6-Phospho-D-gluconate. D-Glucono-1,5-lactone 6-phosphate + H2O <=> 6-Phospho-D-gluconate (R02035, EC 3.1.1.31). Catalysed by 6-phosphogluconolactonase: G0034_02285, pgl (G0034_06595).
(3) 6-Phospho-D-gluconate => D-Ribulose 5-phosphate. 6-Phospho-D-gluconate + NADP+ <=> D-Ribulose 5-phosphate + CO2 + NADPH + H+ (R01528, EC 1.1.1.44). Catalysed by 6-phosphogluconate dehydrogenase: gndA (G0034_15170). Alternatively: 6-Phospho-D-gluconate + NAD+ <=> D-Ribulose 5-phosphate + CO2 + NADH + H+ (R10221, EC 1.1.1.343). Catalysed by 6-phosphogluconate dehydrogenase: gndA.
(4) D-Ribulose 5-phosphate <=> D-Xylulose 5-phosphate (R01529, EC 5.1.3.1). Catalysed by ribulose-phosphate 3-epimerase: rpe (G0034_21275).
(5) From the product of step 3: D-Ribulose 5-phosphate <=> D-Ribose 5-phosphate. D-Ribose 5-phosphate <=> D-Ribulose 5-phosphate (R01056, EC 5.3.1.6). Catalysed by ribose 5-phosphate isomerase A: rpiA (G0034_18765).
(6) D-Ribose 5-phosphate + D-Xylulose 5-phosphate <=> Sedoheptulose 7-phosphate + D-Glyceraldehyde 3-phosphate. Sedoheptulose 7-phosphate + D-Glyceraldehyde 3-phosphate <=> D-Ribose 5-phosphate + D-Xylulose 5-phosphate (R01641, EC 2.2.1.1). Catalysed by transketolase: G0034_16145, G0034_16150, tkt (G0034_16760), tkt (G0034_18805).
(7) Sedoheptulose 7-phosphate + D-Glyceraldehyde 3-phosphate <=> D-Erythrose 4-phosphate + D-Fructose 6-phosphate (R08575, EC 2.2.1.2). Catalysed by transaldolase: tal (G0034_03325), tal (G0034_16755).
(8) D-Erythrose 4-phosphate + D-Xylulose 5-phosphate <=> D-Fructose 6-phosphate + D-Glyceraldehyde 3-phosphate. D-Fructose 6-phosphate + D-Glyceraldehyde 3-phosphate <=> D-Erythrose 4-phosphate + D-Xylulose 5-phosphate (R01067, EC 2.2.1.1). Catalysed by transketolase: G0034_16145, G0034_16150, tkt.
(9) D-Fructose 6-phosphate <=> alpha-D-Glucose 6-phosphate. alpha-D-Glucose 6-phosphate <=> D-Fructose 6-phosphate (R13199, EC 5.3.1.9). Catalysed by glucose-6-phosphate isomerase: pgi (G0034_01155).
(10) alpha-D-Glucose 6-phosphate <=> beta-D-Glucose 6-phosphate (R02739, EC 5.3.1.9). Catalysed by glucose-6-phosphate isomerase: pgi.

Reaction sequence 2
(1) alpha-D-Glucose => alpha-D-Glucose 6-phosphate. ATP + alpha-D-Glucose <=> ADP + alpha-D-Glucose 6-phosphate (R01786, EC 2.7.1.2). Catalysed by glucokinase: glk (G0034_16535).
(2) alpha-D-Glucose 6-phosphate <=> D-Fructose 6-phosphate. Reaction R13199 (pgi), as in step 9 of reaction sequence 1.
(3) D-Fructose 6-phosphate => D-Fructose 1,6-bisphosphate. ATP + D-Fructose 6-phosphate <=> ADP + D-Fructose 1,6-bisphosphate (R00756, EC 2.7.1.11). Catalysed by 6-phosphofructokinase 1: pfkA (G0034_22655); 6-phosphofructokinase 2: pfkB (G0034_08945).
(4) D-Fructose 1,6-bisphosphate <=> Glycerone phosphate + D-Glyceraldehyde 3-phosphate (R01068, EC 4.1.2.13). Catalysed by fructose-bisphosphate aldolase, class II: fbaA (G0034_18790); fructose-bisphosphate aldolase, class I: fbaB (G0034_15430).
(5) Glycerone phosphate <=> D-Glyceraldehyde 3-phosphate. D-Glyceraldehyde 3-phosphate <=> Glycerone phosphate (R01015, EC 5.3.1.1). Catalysed by triosephosphate isomerase (TIM): tpiA (G0034_22635).
(6) D-Glyceraldehyde 3-phosphate <=> 3-Phospho-D-glyceroyl phosphate. D-Glyceraldehyde 3-phosphate + Orthophosphate + NAD+ <=> 3-Phospho-D-glyceroyl phosphate + NADH + H+ (R01061, EC 1.2.1.12). Catalysed by glyceraldehyde 3-phosphate dehydrogenase (phosphorylating): gapA (G0034_08720), gap (G0034_10820), gap (G0034_13210).
(7) 3-Phospho-D-glyceroyl phosphate <=> 3-Phospho-D-glycerate. ATP + 3-Phospho-D-glycerate <=> ADP + 3-Phospho-D-glyceroyl phosphate (R01512, EC 2.7.2.3). Catalysed by phosphoglycerate kinase: pgk (G0034_18795).
(8) 3-Phospho-D-glycerate <=> 2-Phospho-D-glycerate. 2-Phospho-D-glycerate <=> 3-Phospho-D-glycerate (R01518, EC 5.4.2.11, 5.4.2.12). Catalysed by 2,3-bisphosphoglycerate-dependent phosphoglycerate mutase: gpmA (G0034_06535); 2,3-bisphosphoglycerate-independent phosphoglycerate mutase: gpmM (G0034_00595); 2,3-bisphosphoglycerate-dependent phosphoglycerate mutase: gpmB (G0034_03245).
(9) 2-Phospho-D-glycerate <=> Phosphoenolpyruvate. 2-Phospho-D-glycerate <=> Phosphoenolpyruvate + H2O (R00658, EC 4.2.1.11). Catalysed by enolase 1/2/3: eno (G0034_18250).
(10) Phosphoenolpyruvate => Pyruvate. ATP + Pyruvate <=> ADP + Phosphoenolpyruvate (R00200, EC 2.7.1.40). Catalysed by pyruvate kinase: pykF (G0034_09255), pyk (G0034_13570).

Reaction sequence 3
(1) Acetyl-CoA + Oxaloacetate <=> Citrate. Citrate + CoA <=> Acetyl-CoA + H2O + Oxaloacetate (R00351, EC 2.3.3.1). Catalysed by citrate synthase: G0034_06370.
(2) Citrate => Isocitrate. Citrate <=> cis-Aconitate + H2O (R01325, EC 4.2.1.3). Catalysed by aconitate hydratase 2 / 2-methylisocitrate dehydratase: acnB (G0034_03810); aconitate hydratase A / 2-methylisocitrate dehydratase: acnA (G0034_12470). Then: Isocitrate <=> cis-Aconitate + H2O (R01900, EC 4.2.1.3). Catalysed by aconitate hydratase 2 / 2-methylisocitrate dehydratase: acnB; aconitate hydratase A / 2-methylisocitrate dehydratase: acnA. Alternatively: Citrate <=> Isocitrate (R01324, EC 4.2.1.3). Catalysed by aconitate hydratase 2 / 2-methylisocitrate dehydratase: acnB; aconitate hydratase A / 2-methylisocitrate dehydratase: acnA.
(3) Isocitrate => 2-Oxoglutarate. Isocitrate + NADP+ <=> Oxalosuccinate + NADPH + H+ (R01899, EC 1.1.1.42). Catalysed by isocitrate dehydrogenase: icd (G0034_08615). Then: Oxalosuccinate <=> 2-Oxoglutarate + CO2 (R00268, EC 1.1.1.42). Catalysed by isocitrate dehydrogenase: icd. Alternatively: Isocitrate + NADP+ <=> 2-Oxoglutarate + CO2 + NADPH + H+ (R00267, EC 1.1.1.42). Catalysed by isocitrate dehydrogenase: icd.
(4) 2-Oxoglutarate + Enzyme N6-(lipoyl)lysine => [Dihydrolipoyllysine-residue succinyltransferase] S-succinyldihydrolipoyllysine. 2-Oxoglutarate + Thiamin diphosphate <=> 3-Carboxy-1-hydroxypropyl-ThPP + CO2 (R00621, EC 1.2.4.2). Catalysed by 2-oxoglutarate dehydrogenase E1 component: sucA (G0034_06395). Then: 3-Carboxy-1-hydroxypropyl-ThPP + Enzyme N6-(lipoyl)lysine <=> [Dihydrolipoyllysine-residue succinyltransferase] S-succinyldihydrolipoyllysine + Thiamin diphosphate (R03316, EC 1.2.4.2). Catalysed by 2-oxoglutarate dehydrogenase E1 component: sucA. Alternatively: 2-Oxoglutarate + Enzyme N6-(lipoyl)lysine <=> [Dihydrolipoyllysine-residue succinyltransferase] S-succinyldihydrolipoyllysine + CO2 (R01700, EC 1.2.4.2). Catalysed by 2-oxoglutarate dehydrogenase E1 component: sucA.
(5) [Dihydrolipoyllysine-residue succinyltransferase] S-succinyldihydrolipoyllysine => Succinyl-CoA + Enzyme N6-(dihydrolipoyl)lysine. Succinyl-CoA + Enzyme N6-(dihydrolipoyl)lysine <=> CoA + [Dihydrolipoyllysine-residue succinyltransferase] S-succinyldihydrolipoyllysine (R02570, EC 2.3.1.61). Catalysed by 2-oxoglutarate dehydrogenase E2 component (dihydrolipoamide succinyltransferase): odhB (G0034_06400).
(6) Enzyme N6-(dihydrolipoyl)lysine => Enzyme N6-(lipoyl)lysine. Enzyme N6-(dihydrolipoyl)lysine + NAD+ <=> Enzyme N6-(lipoyl)lysine + NADH + H+ (R07618, EC 1.8.1.4). Catalysed by dihydrolipoyl dehydrogenase: lpdA (G0034_03790).
(7) Succinyl-CoA <=> Succinate. ATP + Succinate + CoA <=> ADP + Orthophosphate + Succinyl-CoA (R00405, EC 6.2.1.5). Catalysed by succinyl-CoA synthetase alpha subunit: sucD (G0034_06410); succinyl-CoA synthetase beta subunit: sucC (G0034_06405).
(8) Succinate <=> Fumarate. Quinone + Succinate <=> Hydroquinone + Fumarate (R02164, EC 1.3.5.1). Catalysed by succinate dehydrogenase flavoprotein subunit: sdhA (G0034_06385); succinate dehydrogenase iron-sulfur subunit: G0034_06390; succinate dehydrogenase cytochrome b subunit: sdhC (G0034_06375); succinate dehydrogenase membrane anchor subunit: sdhD (G0034_06380); succinate dehydrogenase flavoprotein subunit: frdA (G0034_01835); succinate dehydrogenase iron-sulfur subunit: G0034_01830; succinate dehydrogenase subunit C: frdC (G0034_01825); succinate dehydrogenase subunit D: frdD (G0034_01820).
(9) Fumarate <=> (S)-Malate. (S)-Malate <=> Fumarate + H2O (R01082, EC 4.2.1.2). Catalysed by fumarate hydratase, class I: G0034_09570, G0034_14840; fumarate hydratase, class II: fumC (G0034_09575).
(10) (S)-Malate => Oxaloacetate. (S)-Malate + NAD+ <=> Oxaloacetate + NADH + H+ (R00342, EC 1.1.1.37). Catalysed by malate dehydrogenase: mdh (G0034_20510). Alternatively: (S)-Malate + Quinone <=> Oxaloacetate + Hydroquinone (R00361, EC 1.1.5.4). Catalysed by malate dehydrogenase (quinone): mqo (G0034_15845).

Reaction sequence 4
(1) Acetyl-CoA + Oxaloacetate <=> Citrate. Reaction R00351 (G0034_06370), as in step 1 of reaction sequence 3.
(2) Citrate => cis-Aconitate. Reaction R01325 (acnB, acnA), as in step 2 of reaction sequence 3.
(3) cis-Aconitate => Isocitrate. Reaction R01900 (acnB, acnA), as in step 2 of reaction sequence 3.
(4) Isocitrate => Glyoxylate. Isocitrate <=> Succinate + Glyoxylate (R00479, EC 4.1.3.1). Catalysed by isocitrate/methylisocitrate lyase: aceA (G0034_01100).
(5) Acetyl-CoA + Glyoxylate <=> (S)-Malate. (S)-Malate + CoA <=> Acetyl-CoA + H2O + Glyoxylate (R00472, EC 2.3.3.9). Catalysed by malate synthase: aceB (G0034_01095).
(6) (S)-Malate <=> Oxaloacetate. Reaction R00342 (mdh), as in step 10 of reaction sequence 3.

Reaction sequence 5
(1) beta-D-Glucose 6-phosphate => D-Glucono-1,5-lactone 6-phosphate. Reaction R02736 (zwf), as in step 1 of reaction sequence 1.
(2) D-Glucono-1,5-lactone 6-phosphate => 6-Phospho-D-gluconate. Reaction R02035 (G0034_02285, pgl), as in step 2 of reaction sequence 1.
(3) 6-Phospho-D-gluconate => 2-Dehydro-3-deoxy-6-phospho-D-gluconate. 6-Phospho-D-gluconate <=> 2-Dehydro-3-deoxy-6-phospho-D-gluconate + H2O (R02036, EC 4.2.1.12). Catalysed by phosphogluconate dehydratase: edd (G0034_13555).
(4) 2-Dehydro-3-deoxy-6-phospho-D-gluconate <=> D-Glyceraldehyde 3-phosphate + Pyruvate (R05605, EC 4.1.2.14). Catalysed by 2-dehydro-3-deoxyphosphogluconate aldolase / (4S)-4-hydroxy-2-oxoglutarate aldolase: G0034_13550.

Reaction sequence 6
(1) Glycine + Lipoylprotein <=> [Protein]-S8-aminomethyldihydrolipoyllysine + CO2 (R03425, EC 1.4.4.2). Catalysed by glycine cleavage system P protein (glycine dehydrogenase): gcvP (G0034_18710).
(2) [Protein]-S8-aminomethyldihydrolipoyllysine + Tetrahydrofolate <=> Dihydrolipoylprotein + 5,10-Methylenetetrahydrofolate + Ammonia (R04125, EC 2.1.2.10). Catalysed by glycine cleavage system T protein (aminomethyltransferase): gcvT (G0034_18720).
(3) Dihydrolipoylprotein => Lipoylprotein. Dihydrolipoylprotein + NAD+ <=> Lipoylprotein + NADH + H+ (R03815, EC 1.8.1.4). Catalysed by dihydrolipoyl dehydrogenase: lpdA.
(4) From the substrate of step 2: Glycine + Tetrahydrofolate => Ammonia + 5,10-Methylenetetrahydrofolate. Glycine + Tetrahydrofolate + NAD+ <=> 5,10-Methylenetetrahydrofolate + Ammonia + CO2 + NADH + H+ (R01221, EC 1.4.1.27). Catalysed by glycine cleavage system P protein (glycine dehydrogenase): gcvP; dihydrolipoyl dehydrogenase: lpdA; glycine cleavage system T protein (aminomethyltransferase): gcvT; glycine cleavage system H protein: gcvH (G0034_18715).

Reaction sequence 7
(1) 3-Phospho-D-glycerate => 3-Phosphonooxypyruvate. 3-Phospho-D-glycerate + NAD+ <=> 3-Phosphonooxypyruvate + NADH + H+ (R01513, EC 1.1.1.95). Catalysed by D-3-phosphoglycerate dehydrogenase / 2-oxoglutarate reductase: serA (G0034_18760).
(2) 3-Phosphonooxypyruvate => O-Phospho-L-serine. O-Phospho-L-serine + 2-Oxoglutarate <=> 3-Phosphonooxypyruvate + L-Glutamate (R04173, EC 2.6.1.52). Catalysed by phosphoserine aminotransferase: serC (G0034_07450).
(3) O-Phospho-L-serine => L-Serine. O-Phospho-L-serine + H2O <=> L-Serine + Orthophosphate (R00582, EC 3.1.3.3). Catalysed by phosphoserine phosphatase: serB (G0034_03200).

Reaction sequence 8
(1) Pyruvate + Thiamin diphosphate => 2-(alpha-Hydroxyethyl)thiamine diphosphate. Pyruvate + Thiamin diphosphate <=> 2-(alpha-Hydroxyethyl)thiamine diphosphate + CO2 (R00014, EC 1.2.4.1). Catalysed by pyruvate dehydrogenase E1 component: aceE (G0034_03780).
(2) 2-(alpha-Hydroxyethyl)thiamine diphosphate + Enzyme N6-(lipoyl)lysine <=> [Dihydrolipoyllysine-residue acetyltransferase] S-acetyldihydrolipoyllysine + Thiamin diphosphate (R03270, EC 1.2.4.1). Catalysed by pyruvate dehydrogenase E1 component: aceE.
(3) [Dihydrolipoyllysine-residue acetyltransferase] S-acetyldihydrolipoyllysine => Acetyl-CoA + Enzyme N6-(dihydrolipoyl)lysine. Acetyl-CoA + Enzyme N6-(dihydrolipoyl)lysine <=> CoA + [Dihydrolipoyllysine-residue acetyltransferase] S-acetyldihydrolipoyllysine (R02569, EC 2.3.1.12). Catalysed by pyruvate dehydrogenase E2 component (dihydrolipoyllysine-residue acetyltransferase): aceF (G0034_03785).
Alternative to steps 1-3: Pyruvate => Acetyl-CoA. Pyruvate + CoA + NAD+ <=> Acetyl-CoA + CO2 + NADH + H+ (R00209, EC 1.2.1.104). Catalysed by pyruvate dehydrogenase E1 component: aceE; dihydrolipoyl dehydrogenase: lpdA; pyruvate dehydrogenase E2 component (dihydrolipoyllysine-residue acetyltransferase): aceF. Alternatively: 2 Reduced ferredoxin + Acetyl-CoA + CO2 + 2 H+ <=> 2 Oxidized ferredoxin + Pyruvate + CoA (R01196, EC 1.2.7.1). Catalysed by pyruvate-ferredoxin/flavodoxin oxidoreductase: nifJ (G0034_12140). Alternatively: Pyruvate + CoA + Oxidized flavodoxin <=> Acetyl-CoA + CO2 + Reduced flavodoxin (R10866, EC 1.2.8.1). Catalysed by pyruvate-ferredoxin/flavodoxin oxidoreductase: nifJ.
(4) Enzyme N6-(dihydrolipoyl)lysine => Enzyme N6-(lipoyl)lysine. Reaction R07618 (lpdA), as in step 6 of reaction sequence 3.

Reaction sequence 9
(1) L-Serine => O-Acetyl-L-serine. L-Serine + Acetyl-CoA <=> O-Acetyl-L-serine + CoA (R00586, EC 2.3.1.30). Catalysed by serine O-acetyltransferase: cysE (G0034_00620).
(2) O-Acetyl-L-serine + Hydrogen sulfide => L-Cysteine. O-Acetyl-L-serine + Hydrogen sulfide <=> L-Cysteine + Acetate (R00897, EC 2.5.1.47). Catalysed by cysteine synthase: G0034_04990, cysK (G0034_16670).

Reaction sequence 10
(1) Acetyl-CoA <=> Acetyl phosphate. Acetyl-CoA + Orthophosphate <=> CoA + Acetyl phosphate (R00230, EC 2.3.1.8). Catalysed by phosphate acetyltransferase: pta (G0034_16140).
(2) Acetyl phosphate <=> Acetate. ATP + Acetate <=> ADP + Acetyl phosphate (R00315, EC 2.7.2.1). Catalysed by acetate kinase: ackA (G0034_16135).

Reaction sequence 11 (genes listed for only part of it)
(1) CO2 + D-Ribulose 1,5-bisphosphate => 3-Phospho-D-glycerate. Reaction R00024.
(2) 3-Phospho-D-glycerate <=> 3-Phospho-D-glyceroyl phosphate. Reaction R01512 (pgk), as in step 7 of reaction sequence 2.
(3) 3-Phospho-D-glyceroyl phosphate <=> D-Glyceraldehyde 3-phosphate. Reaction R01061 (gapA, gap), as in step 6 of reaction sequence 2.
(4) D-Glyceraldehyde 3-phosphate <=> Glycerone phosphate. Reaction R01015 (tpiA), as in step 5 of reaction sequence 2.
(5) D-Glyceraldehyde 3-phosphate + Glycerone phosphate <=> D-Fructose 1,6-bisphosphate. Reaction R01068 (fbaA, fbaB), as in step 4 of reaction sequence 2.
(6) D-Fructose 1,6-bisphosphate => D-Fructose 6-phosphate. D-Fructose 1,6-bisphosphate + H2O <=> D-Fructose 6-phosphate + Orthophosphate (R00762, EC 3.1.3.11). Catalysed by fructose-1,6-bisphosphatase II: glpX (G0034_22615); fructose-1,6-bisphosphatase I: fbp (G0034_02220).
(7) D-Fructose 6-phosphate + D-Glyceraldehyde 3-phosphate <=> D-Erythrose 4-phosphate + D-Xylulose 5-phosphate. Reaction R01067 (G0034_16145, G0034_16150, tkt), as in step 8 of reaction sequence 1.
(8) D-Erythrose 4-phosphate + Glycerone phosphate => Sedoheptulose 1,7-bisphosphate. Sedoheptulose 1,7-bisphosphate <=> Glycerone phosphate + D-Erythrose 4-phosphate (R01829, EC 4.1.2.13). Catalysed by fructose-bisphosphate aldolase, class II: fbaA; fructose-bisphosphate aldolase, class I: fbaB.
(9) From the product of step 7: D-Erythrose 4-phosphate + D-Fructose 6-phosphate <=> Sedoheptulose 7-phosphate + D-Glyceraldehyde 3-phosphate. Reaction R08575 (tal), as in step 7 of reaction sequence 1.
(10) From the product of step 8: Sedoheptulose 1,7-bisphosphate => Sedoheptulose 7-phosphate. Reaction R01845.
(11) Sedoheptulose 7-phosphate + D-Glyceraldehyde 3-phosphate <=> D-Ribose 5-phosphate + D-Xylulose 5-phosphate. Reaction R01641 (G0034_16145, G0034_16150, tkt), as in step 6 of reaction sequence 1.
(12) D-Ribose 5-phosphate <=> D-Ribulose 5-phosphate. Reaction R01056 (rpiA), as in step 5 of reaction sequence 1.
(13) From the product of step 11: D-Xylulose 5-phosphate <=> D-Ribulose 5-phosphate. Reaction R01529 (rpe), as in step 4 of reaction sequence 1.
(14) D-Ribulose 5-phosphate => D-Ribulose 1,5-bisphosphate. ATP + D-Ribulose 5-phosphate <=> ADP + D-Ribulose 1,5-bisphosphate (R01523, EC 2.7.1.19). Catalysed by phosphoribulokinase: G0034_21195.

Reaction sequence 12 (genes listed for only part of it)
(1) Acetyl-CoA <=> Pyruvate. Reaction R01196 (nifJ), as in the alternative to steps 1-3 of reaction sequence 8. Alternatively: Reaction R10866 (nifJ), as in the alternative to steps 1-3 of reaction sequence 8.
(2) Pyruvate => Phosphoenolpyruvate. ATP + Pyruvate + H2O <=> AMP + Phosphoenolpyruvate + Orthophosphate (R00199, EC 2.7.9.2). Catalysed by pyruvate, water dikinase: ppsA (G0034_09105).
(3) Phosphoenolpyruvate => Oxaloacetate. Orthophosphate + Oxaloacetate <=> H2O + Phosphoenolpyruvate + CO2 (R00345, EC 4.1.1.31). Catalysed by phosphoenolpyruvate carboxylase: ppc (G0034_22515).
(4) Oxaloacetate <=> (S)-Malate. Reaction R00342 (mdh), as in step 10 of reaction sequence 3.
(5) (S)-Malate <=> Fumarate. Reaction R01082 (G0034_09570, G0034_14840, fumC), as in step 9 of reaction sequence 3.
(6) Fumarate <=> Succinate. Reaction R02164 (sdhA, G0034_06390, sdhC, sdhD, frdA, G0034_01830, frdC, frdD), as in step 8 of reaction sequence 3.
(7) Succinate <=> Succinyl-CoA. Reaction R00405 (sucD, sucC), as in step 7 of reaction sequence 3.
(8) Succinyl-CoA <=> 2-Oxoglutarate. Reaction R01197.
(9) 2-Oxoglutarate <=> Isocitrate. Reaction R00267 (icd), as in step 3 of reaction sequence 3.
(10) Isocitrate => cis-Aconitate. Reaction R01900 (acnB, acnA), as in step 2 of reaction sequence 3.
(11) cis-Aconitate => Citrate. Reaction R01325 (acnB, acnA), as in step 2 of reaction sequence 3.
(12) Citrate => (3S)-Citryl-CoA. Reaction R01322.
(13) (3S)-Citryl-CoA => Oxaloacetate + Acetyl-CoA. Reaction R00354.

Further reactions
Acetyl-CoA => Malonyl-CoA. ATP + Acetyl-CoA + HCO3- <=> ADP + Orthophosphate + Malonyl-CoA (R00742, EC 6.4.1.2). Catalysed by acetyl-CoA carboxylase, biotin carboxylase subunit: accC (G0034_20630); acetyl-CoA carboxylase carboxyl transferase subunit alpha: accA (G0034_04180); acetyl-CoA carboxylase carboxyl transferase subunit beta: accD (G0034_16260); acetyl-CoA carboxylase biotin carboxyl carrier protein: accB (G0034_20625).
3-Hydroxypropionyl-CoA => Propenoyl-CoA. 3-Hydroxypropionyl-CoA <=> Propenoyl-CoA + H2O (R03045, EC 4.2.1.17). Catalysed by 3-hydroxyacyl-CoA dehydrogenase / enoyl-CoA hydratase / 3-hydroxybutyryl-CoA epimerase: fadJ (G0034_16345); 3-hydroxyacyl-CoA dehydrogenase / enoyl-CoA hydratase / 3-hydroxybutyryl-CoA epimerase / enoyl-CoA isomerase: fadB (G0034_22030).
Crotonoyl-CoA <=> (S)-3-Hydroxybutanoyl-CoA. (S)-3-Hydroxybutanoyl-CoA <=> Crotonoyl-CoA + H2O (R03026, EC 4.2.1.17). Catalysed by 3-hydroxyacyl-CoA dehydrogenase / enoyl-CoA hydratase / 3-hydroxybutyryl-CoA epimerase: fadJ; 3-hydroxyacyl-CoA dehydrogenase / enoyl-CoA hydratase / 3-hydroxybutyryl-CoA epimerase / enoyl-CoA isomerase: fadB.
(S)-3-Hydroxybutanoyl-CoA <=> Acetoacetyl-CoA. (S)-3-Hydroxybutanoyl-CoA + NAD+ <=> Acetoacetyl-CoA + NADH + H+ (R01975, EC 1.1.1.35). Catalysed by 3-hydroxyacyl-CoA dehydrogenase / enoyl-CoA hydratase / 3-hydroxybutyryl-CoA epimerase: fadJ; 3-hydroxyacyl-CoA dehydrogenase / enoyl-CoA hydratase / 3-hydroxybutyryl-CoA epimerase / enoyl-CoA isomerase: fadB.
Acetoacetyl-CoA <=> Acetyl-CoA. 2 Acetyl-CoA <=> CoA + Acetoacetyl-CoA (R00238, EC 2.3.1.9). Catalysed by acetyl-CoA C-acetyltransferase: G0034_09045, G0034_18545.
Hydrogen peroxide => Oxygen. 2 Hydrogen peroxide <=> Oxygen + 2 H2O (R00009, EC 1.11.1.6). Catalysed by catalase: katE (G0034_08905).
Glycine => L-Serine. 5,10-Methylenetetrahydrofolate + Glycine + H2O <=> Tetrahydrofolate + L-Serine (R00945, EC 2.1.2.1). Catalysed by glycine hydroxymethyltransferase: G0034_17235.
(S)-Malate <=> Pyruvate. (S)-Malate + NAD+ <=> Pyruvate + CO2 + NADH + H+ (R00214, EC 1.1.1.38). Catalysed by malate dehydrogenase (oxaloacetate-decarboxylating): G0034_11550.
Acetate => Acetyl-CoA. ATP + Acetate + CoA <=> AMP + Diphosphate + Acetyl-CoA (R00235, EC 6.2.1.1). Catalysed by acetyl-CoA synthetase: acs (G0034_01530).
CO2 => Formate. CO2 + Hydrogen <=> Formate (R12754, EC 1.17.98.5). Catalysed by formate dehydrogenase (hydrogenase) / hydrogen-dependent carbon dioxide reductase: fdhF (G0034_01545), fdhF (G0034_09185).
10-Formyltetrahydrofolate => 5,10-Methenyltetrahydrofolate. 5,10-Methenyltetrahydrofolate + H2O <=> 10-Formyltetrahydrofolate + H+ (R01655, EC 3.5.4.9). Catalysed by methylenetetrahydrofolate dehydrogenase (NADP+) / methenyltetrahydrofolate cyclohydrolase: folD (G0034_05330).
5,10-Methenyltetrahydrofolate => 5,10-Methylenetetrahydrofolate. 5,10-Methylenetetrahydrofolate + NADP+ <=> 5,10-Methenyltetrahydrofolate + NADPH (R01220, EC 1.5.1.5). Catalysed by methylenetetrahydrofolate dehydrogenase (NADP+) / methenyltetrahydrofolate cyclohydrolase: folD.
5,10-Methylenetetrahydrofolate => 5-Methyltetrahydrofolate. 5-Methyltetrahydrofolate + NAD+ <=> 5,10-Methylenetetrahydrofolate + NADH + H+ (R07168, EC 1.5.1.54). Catalysed by methylenetetrahydrofolate reductase (NADH): metF (G0034_22540).
3-Oxopropanoate => Acetyl-CoA. 3-Oxopropanoate + CoA + NAD+ <=> Acetyl-CoA + CO2 + NADH + H+ (R00705, EC 1.2.1.18, 1.2.1.27). Catalysed by malonate-semialdehyde dehydrogenase (acetylating) / methylmalonate-semialdehyde dehydrogenase: G0034_16995.
3-Oxopropanoate => Acetyl-CoA. 3-Oxopropanoate + CoA + NADP+ <=> Acetyl-CoA + CO2 + NADPH + H+ (R00706, EC 1.2.1.18). Catalysed by malonate-semialdehyde dehydrogenase (acetylating) / methylmalonate-semialdehyde dehydrogenase: G0034_16995.
2-Dehydro-3-deoxy-D-gluconate => 2-Dehydro-3-deoxy-6-phospho-D-gluconate. ATP + 2-Dehydro-3-deoxy-D-gluconate <=> ADP + 2-Dehydro-3-deoxy-6-phospho-D-gluconate (R01541, EC 2.7.1.45). Catalysed by 2-dehydro-3-deoxygluconokinase: G0034_00830, G0034_21905.
Oxaloacetate => Phosphoenolpyruvate. ATP + Oxaloacetate <=> ADP + Phosphoenolpyruvate + CO2 (R00341, EC 4.1.1.49). Catalysed by phosphoenolpyruvate carboxykinase (ATP): pckA (G0034_21355).
(S)-Malate <=> Pyruvate + CO2. (S)-Malate + NADP+ <=> Pyruvate + CO2 + NADPH + H+ (R00216, EC 1.1.1.40). Catalysed by malate dehydrogenase (oxaloacetate-decarboxylating)(NADP+): maeB (G0034_16750).
D-Ribose 5-phosphate <=> 5-Phospho-alpha-D-ribose 1-diphosphate. ATP + D-Ribose 5-phosphate <=> AMP + 5-Phospho-alpha-D-ribose 1-diphosphate (R01049, EC 2.7.6.1). Catalysed by ribose-phosphate pyrophosphokinase: G0034_12955.
(Z)-But-2-ene-1,2,3-tricarboxylate <=> (2S,3R)-3-Hydroxybutane-1,2,3-tricarboxylate. (2S,3R)-3-Hydroxybutane-1,2,3-tricarboxylate <=> (Z)-But-2-ene-1,2,3-tricarboxylate + H2O (R04425, EC 4.2.1.99). Catalysed by aconitate hydratase 2 / 2-methylisocitrate dehydratase: acnB; aconitate hydratase A / 2-methylisocitrate dehydratase: acnA.
Succinate semialdehyde <=> 4-Hydroxybutanoic acid. 4-Hydroxybutanoic acid + NAD+ <=> Succinate semialdehyde + NADH + H+ (R01644, EC 1.1.1.61). Catalysed by 4-hydroxybutyrate dehydrogenase / sulfolactaldehyde 3-reductase: yihU (G0034_22840).
(S)-3-Hydroxybutanoyl-CoA <=> Acetoacetyl-CoA. (S)-3-Hydroxybutanoyl-CoA + NADP+ <=> Acetoacetyl-CoA + NADPH + H+ (R01976, EC 1.1.1.157). Catalysed by 3-hydroxybutyryl-CoA dehydrogenase: paaC (G0034_10465).
2-Oxoglutarate => Succinyl-CoA. 2-Oxoglutarate + CoA + NAD+ <=> Succinyl-CoA + CO2 + NADH + H+ (R08549, EC 1.2.1.105). Catalysed by 2-oxoglutarate dehydrogenase E1 component: sucA; dihydrolipoyl dehydrogenase: lpdA; 2-oxoglutarate dehydrogenase E2 component (dihydrolipoamide succinyltransferase): odhB.
alpha-D-Glucose 6-phosphate <=> beta-D-Fructose 6-phosphate (R02740, EC 5.3.1.9). Catalysed by glucose-6-phosphate isomerase: pgi.
L-Serine => Ammonia + Pyruvate. L-Serine <=> Pyruvate + Ammonia (R00220, EC 4.3.1.17, 4.3.1.19). Catalysed by L-serine dehydratase: sdaA (G0034_13370), sdaB (G0034_18335); threonine dehydratase: tdcB (G0034_19970), ilvA (G0034_22380).
Ammonia => Carbamoyl phosphate. ATP + Ammonia + HCO3- <=> ADP + Carbamoyl phosphate + H2O (R00150, EC 2.7.2.2). Catalysed by carbamate kinase: arcC (G0034_02410), G0034_17685.
Formate => CO2. Formate + NAD+ <=> H+ + CO2 + NADH (R00519, EC 1.17.1.9). Catalysed by formate dehydrogenase major subunit: fdnG (G0034_22775); formate dehydrogenase iron-sulfur subunit: fdxH (G0034_22780); formate dehydrogenase subunit gamma: fdoI (G0034_22785).
D-Gluconic acid => 6-Phospho-D-gluconate. ATP + D-Gluconic acid <=> ADP + 6-Phospho-D-gluconate (R01737, EC 2.7.1.12). Catalysed by gluconokinase: gntK (G0034_01365).
Formaldehyde => Formate. S-Formylglutathione + H2O <=> Formate + Glutathione (R00527, EC 3.1.2.12). Catalysed by S-formylglutathione hydrolase: fghA (G0034_12000), fghA (G0034_15680), fghA (G0034_19310).
Formaldehyde => Formate. Formaldehyde + NAD+ + H2O <=> Formate + NADH + H+ (R00604, EC 1.2.1.46). Catalysed by glutathione-independent formaldehyde dehydrogenase: G0034_19335.
Formaldehyde => Formate. S-(Hydroxymethyl)glutathione + NAD+ <=> S-Formylglutathione + NADH + H+ (R06983, EC 1.1.1.284). Catalysed by S-(hydroxymethyl)glutathione dehydrogenase / alcohol dehydrogenase: G0034_10900, G0034_12015, G0034_19300.

The pathway described above: Carbon metabolism - Enterobacter sp. T2
KEGG pathway enz01200
Class: Pathway map

Carbon metabolism is the most basic aspect of life. This map presents an overall view of central carbon metabolism, where the number of carbons is shown for each compound denoted by a circle, excluding a cofactor (CoA, CoM, THF, or THMPT) that is replaced by an asterisk. The map contains carbon utilization pathways of glycolysis (map00010), pentose phosphate pathway (map00030), and citrate cycle (map00020), and six known carbon fixation pathways (map00710 and map00720) as well as some pathways of methane metabolism (map00680). The six carbon fixation pathways are: (1) reductive pentose phosphate cycle (Calvin cycle) in plants and cyanobacteria that perform oxygenic photosynthesis, (2) reductive citrate cycle in photosynthetic green sulfur bacteria and some chemolithoautotrophs, (3) 3-hydroxypropionate bi-cycle in photosynthetic green nonsulfur bacteria, two variants of 4-hydroxybutyrate pathways in Crenarchaeota called (4) hydroxypropionate-hydroxybutyrate cycle and (5) dicarboxylate-hydroxybutyrate cycle, and (6) reductive acetyl-CoA pathway in methanogenic bacteria.

Modules complete in this genome
Serine biosynthesis, glycerate-3P => serine (M00020)
Cysteine biosynthesis, serine => cysteine (M00021)
Citrate cycle, first carbon oxidation, oxaloacetate => 2-oxoglutarate (M00010)
Citrate cycle, second carbon oxidation, 2-oxoglutarate => oxaloacetate (M00011)
Glyoxylate cycle (M00012)
Glycolysis, core module involving three-carbon compounds (M00002)
Pentose phosphate pathway (Pentose phosphate cycle) (M00004)
PRPP biosynthesis, ribose-5P => PRPP (M00005)
Pentose phosphate pathway, oxidative phase, glucose-6P => ribulose-5P (M00006)
Glycolysis (Embden-Meyerhof pathway), glucose => pyruvate (M00001)
Pentose phosphate pathway, non-oxidative phase, fructose-6P => ribose-5P (M00007)
Entner-Doudoroff pathway, glucose-6P => glyceraldehyde-3P + pyruvate (M00008)
Citrate cycle (TCA cycle, Krebs cycle) (M00009)
Glycine cleavage system (M00621)
Phosphate acetyltransferase-acetate kinase pathway, acetyl-CoA => acetate (M00579)
CAM (Crassulacean acid metabolism), dark (M00168)
Pyruvate oxidation, pyruvate => acetyl-CoA (M00307)
